SRR9275562.asm1 (Gibbons-Lab/2021_microbiome_course_data): Oxidative Phosphorylation
Organism: an organism or community that the file does not name
13 reactions and 18 genes.
The model file names no subsystems; reactions are grouped by the subsystem or pathway that their identifiers have in BiGG, VMH, KEGG or MetaCyc, so a group may be only a fragment of its pathway.

1. ATP synthase (four protons for one ATP) (periplasm), EC 3.6.3.14
   ADP [cytosol] + 4 H+ [periplasm] + Phosphate [cytosol] <=> ATP [cytosol] + H2O [cytosol] + 3 H+ [cytosol]
   Genes: (k141_42_10 and k141_42_14 and k141_42_8) or (k141_42_10 and k141_42_8 and k141_42_9) or (k141_42_10 and k141_42_14 and k141_42_8 and k141_42_9)

2. Calcium transport via ABC system, EC 3.6.3.8
   ATP [cytosol] + Calcium [extracellular space] + H2O [cytosol] => ADP [cytosol] + Calcium [cytosol] + H+ [cytosol] + Phosphate [cytosol]
   Genes: k141_14_1 or k141_67_48

3. Cytochrome oxidase bd (ubiquinol-8: 2 protons)
   2 H+ [cytosol] + 0.5 O2 [cytosol] + Ubiquinol-8 [cytosol] => H2O [cytosol] + 2 H+ [extracellular space] + Ubiquinone-8 [cytosol]
   Genes: k141_33_66

4. Cytochrome oxidase bd (menaquinol-8: 2 protons) (periplasm)
   2 H+ [cytosol] + Menaquinol 8 [cytosol] + 0.5 O2 [cytosol] => H2O [cytosol] + 2 H+ [periplasm] + Menaquinone 8 [cytosol]
   Genes: k141_38_15

5. NADH dehydrogenase (ubiquinone-8 )
   H+ + NADH + Ubiquinone-8 => NAD+ + Ubiquinol-8  (cytosol)
   Genes: k141_18_14

6. NADPH Quinone Reductase (Ubiquinone-8)
   H+ + NADPH + Ubiquinone-8 => NADP+ + Ubiquinol-8  (cytosol)
   Genes: k141_18_14

7. NAD transhydrogenase, EC 1.6.1.1, 1.6.1.2, 1.6.1.3
   NAD+ + NADPH => NADH + NADP+  (cytosol)
   Genes: k141_20_24 or (k141_20_24 and k141_20_26) or (k141_20_24 and k141_20_25 and k141_20_26)

8. Polyphosphate kinase
   ATP + Phosphate => ADP + Diphosphate  (cytosol)
   Genes: k141_33_103 or k141_59_35

9. Polyphosphate kinase
   ATP + Diphosphate => ADP + Inorganic triphosphate  (cytosol)
   Genes: k141_33_103 or k141_59_35

10. Succinate dehyrdogenase
   FADH2 + Ubiquinone-8 => FAD + Ubiquinol-8  (cytosol)
   Genes: k141_67_151

11. Succinate dehydrogenase (irreversible)
   Ubiquinone-8 + Succinate => Fumarate + Ubiquinol-8  (cytosol)
   Genes: k141_67_151

12. NAD(P) transhydrogenase (periplasm), EC 1.6.1.1
   2 H+ [periplasm] + NADH [cytosol] + NADP+ [cytosol] => 2 H+ [cytosol] + NAD+ [cytosol] + NADPH [cytosol]
   Genes: k141_20_24 and k141_20_26

13. Thioredoxin reductase (NADPH), EC 1.6.4.5, 1.8.1.9
   H+ + NADPH + Oxidized thioredoxin => NADP+ + Reduced thioredoxin  (cytosol)
   Genes: k141_22_3 or k141_44_26 or k141_50_40 or (k141_22_3 and k141_44_26)

Genes: k141_42_10, k141_42_14, k141_42_8, k141_42_9, k141_14_1, k141_67_48, k141_33_66, k141_38_15, k141_18_14, k141_20_24, k141_20_26, k141_20_25, k141_33_103, k141_59_35, k141_67_151, k141_22_3, k141_44_26, k141_50_40